One subsystem of Path2Models BMID000000141881, a genome-scale metabolic model of Brucella abortus biovar 1 (strain 9-941): 89 reactions and 113 genes.
The model assigns no subsystems; reactions are grouped by the KEGG pathway of their KEGG reaction, so a group may be only a fragment of its pathway. Arrows are two-way because the pipeline did not curate directions.

1. ATP:pyruvate 2-O-phosphotransferase, EC 2.7.1.40
   pyruvate + ATP <-> H(+) + ADP + phosphoenolpyruvate  (intracellular)
   Genes: BruAb1_1733 or BruAb1_0713 or MetaCyc_GJC2_1773_MONOMER
   KEGG R00200

2. GTP:pyruvate 2-O-phosphotransferase, EC 2.7.1.40
   H(+) + pyruvate + GTP <-> H(+) + GDP(2-) + phosphoenolpyruvate  (intracellular)
   Genes: BruAb1_1733 or BruAb1_0713
   KEGG R00430

3. 2'-Deoxyguanosine 5'-diphosphate:oxidized-thioredoxin 2'-oxidoreductase, EC 1.17.4.1
   thioredoxin + GDP(2-) <-> thioredoxin disulfide + H2O + dGDP  (intracellular)
   Genes: BruAb1_1048 or BruAb2_0864 or BruAb2_0865
   KEGG R02019

4. ATP:dGMP phosphotransferase, EC 2.7.4.12, 2.7.4.8
   dGDP + ADP <-> ATP + dGMP(2-)  (intracellular)
   Genes: BruAb1_0486
   KEGG R02090

5. 2'-Deoxyguanosine 5'-monophosphate phosphohydrolase, EC 3.1.3.2, 3.1.3.31, 3.1.3.5, 3.1.3.6, 3.6.1.11
   H2O + dGMP(2-) <-> 2'-deoxyguanosine + phosphate  (intracellular)
   Genes: BruAb1_0898
   KEGG R01968

6. dGTP triphosphohydrolase, EC 3.1.5.1
   H2O + dGTP(3-) <-> H(+) + triphosphate(4-) + 2'-deoxyguanosine  (intracellular)
   Genes: BruAb1_0888
   KEGG R01856

7. ATP:deoxyguanosine 5'-phosphotransferase, EC 2.7.1.113, 2.7.1.74
   H(+) + dGMP(2-) + ADP <-> ATP + 2'-deoxyguanosine  (intracellular)
   Genes: BruAb1_0898
   KEGG R01967

8. 2'-Deoxyguanosine 5'-triphosphate diphosphohydrolase, EC 3.5.4.25, 3.6.1.-, 3.6.1.19, 3.6.1.23, 3.6.1.55, 3.6.1.56
   H2O + dGTP(3-) <-> H(+) + diphosphate(3-) + dGMP(2-)  (intracellular)
   Genes: BruAb1_0171
   KEGG R01855

9. 5-phosphoribosylamine:diphosphate phospho-alpha-D-ribosyltransferase (glutamate-amidating), EC 2.4.2.14
   H2O + L-glutamine zwitterion + 5-phosphoribosyl diphosphate <-> diphosphate(3-) + 5-phosphonato-D-ribosylaminium(1-) + L-glutamate  (intracellular)
   Genes: BruAb1_0468 or MetaCyc_GJC2_474_MONOMER
   KEGG R01072

10. Xanthosine-5'-phosphate:L-glutamine amido-ligase (AMP-forming), EC 6.3.4.1, 6.3.5.2
   H2O + 5'-xanthylate(2-) + ATP + L-glutamine zwitterion <-> 2 H(+) + diphosphate(3-) + GMP(3-) + AMP + L-glutamate  (intracellular)
   Genes: BruAb2_0821 or MetaCyc_GJC2_1703_MONOMER or MetaCyc_GJC2_3038_MONOMER
   KEGG R01231

11. 5'-Phosphoribosylformylglycinamide:L-glutamine amido-ligase (ADP-forming), EC 6.3.5.3
   H2O + ATP + L-glutamine zwitterion + N(2)-formyl-N(1)-(5-phospho-D-ribosyl)glycinamide(2-) <-> H(+) + 2-(Formamido)-N1-(5-prime-phosphoribosyl)acetamidine + ADP + L-glutamate + phosphate  (intracellular)
   Genes: BruAb1_0850 or BruAb1_0853 or BruAb1_0854 or MetaCyc_GJC2_862_MONOMER or MetaCyc_GJC2_865_MONOMER or MetaCyc_GJC2_866_MONOMER
   KEGG R04463

12. 2-(Formamido)-N1-(5-phosphoribosyl)acetamidine cyclo-ligase (ADP-forming), EC 6.3.3.1
   H(+) + ATP + 2-(Formamido)-N1-(5-prime-phosphoribosyl)acetamidine <-> H(+) + 5-amino-1-(5-phosphonato-D-ribosyl)imidazol-3-ium + ADP + phosphate  (intracellular)
   Genes: BruAb1_0729 or MetaCyc_GJC2_736_MONOMER
   KEGG R04208

13. 5-amino-1-(5-phospho-D-ribosyl)imidazole:carbon-dioxide ligase (ADP-forming), EC 6.3.4.18
   2 H(+) + 5-carboxylatoamino-1-(5-O-phosphonato-D-ribosyl)imidazole(3-) + ADP + phosphate <-> ATP + 5-amino-1-(5-phosphonato-D-ribosyl)imidazol-3-ium + bicarbonate  (intracellular)
   Genes: BruAb1_1730 or MetaCyc_GJC2_1770_MONOMER
   KEGG R07404

14. 1-(5-phospho-D-ribosyl)-5-amino-4-imidazolecarboxylate carboxy-lyase, EC 4.1.1.21
   2 H(+) + 5-amino-1-(5-phosphonato-D-ribosyl)imidazole-4-carboxylate <-> CO(2) + 5-amino-1-(5-phosphonato-D-ribosyl)imidazol-3-ium  (intracellular)
   Genes: MetaCyc_GJC2_1769_MONOMER or MetaCyc_GJC2_1770_MONOMER
   KEGG R04209

15. Urea amidohydrolase, EC 3.5.1.5
   2 H(+) + urea + H2O <-> CO(2) + 2 NH4(+)  (intracellular)
   Genes: BruAb1_0294 or BruAb1_0295 or BruAb1_0296 or BruAb1_1353 or BruAb1_1354 or BruAb1_1355 or MetaCyc_GJC2_299_MONOMER or MetaCyc_GJC2_300_MONOMER or MetaCyc_GJC2_301_MONOMER or MetaCyc_GJC2_1382_MONOMER or MetaCyc_GJC2_1383_MONOMER or MetaCyc_GJC2_1384_MONOMER
   KEGG R00131

16. (S)-ureidoglycolate amidohydrolase (decarboxylating), EC 3.5.3.19
   2 H(+) + H2O + (-)-ureidoglycolate <-> CO(2) + 2 NH4(+) + glyoxylate  (intracellular)
   Genes: BruAb1_0529 or MetaCyc_GJC2_535_MONOMER
   KEGG R00469

17. ATP:carbamate phosphotransferase, EC 2.7.2.2
   2 H(+) + carbamoyl phosphate(2-) + ADP <-> CO(2) + NH4(+) + ATP  (intracellular)
   KEGG R00150

18. Ureidoglycine aminohydrolase, EC 3.5.3.-, 3.5.3.9
   H2O + (S)-2-ureidoglycine <-> NH4(+) + (-)-ureidoglycolate  (intracellular)
   Genes: BruAb1_0372
   KEGG R05554

19. Adenine aminohydrolase, EC 3.5.4.2
   H(+) + adenine + H2O <-> NH4(+) + hypoxanthine  (intracellular)
   Genes: BruAb2_0573
   KEGG R01244

20. IMP:diphosphate phospho-D-ribosyltransferase, EC 2.4.2.8
   hypoxanthine + 5-phosphoribosyl diphosphate <-> diphosphate(3-) + IMP(2-)  (intracellular)
   Genes: BruAb1_1961 or MetaCyc_GJC2_2009_MONOMER
   KEGG R01132

21. IMP:L-aspartate ligase (GDP-forming), EC 6.3.4.4
   H(+) + IMP(2-) + L-aspartate(1-) + GTP <-> 2 H(+) + GDP(2-) + N(6)-(1,2-dicarboxylatoethyl)-AMP(4-) + phosphate  (intracellular)
   Genes: BruAb1_1668 or MetaCyc_GJC2_1708_MONOMER
   KEGG R01135

22. N6-(1,2-dicarboxyethyl)AMP AMP-lyase (fumarate-forming), EC 4.3.2.2
   AMP + fumarate(2-) <-> N(6)-(1,2-dicarboxylatoethyl)-AMP(4-)  (intracellular)
   Genes: BruAb1_0861 or MetaCyc_GJC2_873_MONOMER
   KEGG R01083

23. ATP:GMP phosphotransferase, EC 2.7.4.8
   H(+) + GMP(3-) + ATP <-> GDP(2-) + ADP  (intracellular)
   Genes: BruAb1_0486 or MetaCyc_GJC2_1127_MONOMER or MetaCyc_GJC2_492_MONOMER
   KEGG R00332

24. guanosine-3',5'-bis(diphosphate) 3'-diphosphohydrolase, EC 3.1.7.2
   H(+) + guanosine 3',5'-bis(diphosphate) + H2O <-> diphosphate(3-) + GDP(2-)  (intracellular)
   Genes: BruAb1_0669
   KEGG R00336

25. polyribonucleotide:phosphate guanylyltransferase, EC 2.7.7.8
   A 3'-phosphopolynucleotide + phosphate <-> GDP(2-) + A 3'-phosphopolynucleotide  (intracellular)
   Genes: BruAb1_2142
   KEGG R00439

26. polyribonucleotide:phosphate adenylyltransferase, EC 2.7.7.8
   A 3'-phosphopolynucleotide + phosphate <-> A 3'-phosphopolynucleotide + ADP  (intracellular)
   Genes: BruAb1_2142
   KEGG R00437

27. ATP:polynucleotide adenylyltransferase, EC 2.7.7.19, 2.7.7.48, 2.7.7.6
   ATP + A 3'-phosphopolynucleotide <-> diphosphate(3-) + A 3'-phosphopolynucleotide  (intracellular)
   Genes: BruAb1_0668 or BruAb1_1214 or BruAb1_1247 or BruAb1_1248
   KEGG R00435

28. GTP:RNA guanylyltransferase (DNA-directed), EC 2.7.7.48, 2.7.7.6
   A 3'-phosphopolynucleotide + GTP <-> diphosphate(3-) + A 3'-phosphopolynucleotide  (intracellular)
   Genes: BruAb1_0668 or BruAb1_1214 or BruAb1_1247 or BruAb1_1248
   KEGG R00441

29. Deoxyadenosine 5'-triphosphate:DNA deoxynucleotidyltransferase (DNA-directed), EC 2.7.7.7
   diphosphate(3-) + DNA <-> dATP + DNA  (intracellular)
   Genes: BruAb1_0002 or BruAb1_0034 or BruAb1_0120 or BruAb1_0709 or BruAb1_0839 or BruAb1_0999 or BruAb1_2032 or BruAb1_2046 or BruAb2_0600 or BruAb2_0946
   KEGG R00375

30. ATP:dADP phosphotransferase, EC 2.7.4.6
   ATP + dADP <-> dATP + ADP  (intracellular)
   Genes: BruAb1_0713 or BruAb1_1733 or MetaCyc_GJC2_720_MONOMER
   KEGG R01137

31. dATP:pyruvate 2-O-phosphotransferase, EC 2.7.1.40
   pyruvate + dATP <-> H(+) + dADP + phosphoenolpyruvate  (intracellular)
   Genes: BruAb1_1733 or BruAb1_0713
   KEGG R01138

32. 2'-Deoxyadenosine 5'-diphosphate:oxidized-thioredoxin 2'-oxidoreductase, EC 1.17.4.1
   thioredoxin + ADP <-> thioredoxin disulfide + H2O + dADP  (intracellular)
   Genes: BruAb1_1048 or BruAb2_0864 or BruAb2_0865 or MetaCyc_GJC2_3082_MONOMER or MetaCyc_GJC2_3083_MONOMER or MetaCyc_GJC2_1067_MONOMER
   KEGG R02017

33. ATP:dAMP phosphotransferase, EC 2.7.4.11, 2.7.4.3
   dADP + ADP <-> ATP + dAMP  (intracellular)
   Genes: BruAb1_0741 or BruAb1_1217
   KEGG R01547

34. 2'-Deoxyadenosine 5'-monophosphate phosphohydrolase, EC 3.1.3.5
   H2O + dAMP <-> 2'-deoxyadenosine + phosphate  (intracellular)
   Genes: BruAb1_0898
   KEGG R02088

35. ATP:deoxyadenosine 5'-phosphotransferase, EC 2.7.1.74, 2.7.1.76
   H(+) + dAMP + ADP <-> ATP + 2'-deoxyadenosine  (intracellular)
   Genes: BruAb1_0898
   KEGG R02089

36. dGTP:pyruvate 2-O-phosphotransferase, EC 2.7.1.40
   pyruvate + dGTP(3-) <-> H(+) + dGDP + phosphoenolpyruvate  (intracellular)
   Genes: BruAb1_1733 or BruAb1_0713
   KEGG R01858

37. ATP:dGDP phosphotransferase, EC 2.7.4.6
   H(+) + ATP + dGDP <-> dGTP(3-) + ADP  (intracellular)
   Genes: BruAb1_0713 or BruAb1_1733 or MetaCyc_GJC2_720_MONOMER
   KEGG R01857

38. Deoxyguanosine 5'-triphosphate:DNA deoxynucleotidyltransferase (DNA-directed), EC 2.7.7.7
   diphosphate(3-) + DNA <-> dGTP(3-) + DNA  (intracellular)
   Genes: BruAb1_0002 or BruAb1_0034 or BruAb1_0120 or BruAb1_0709 or BruAb1_0839 or BruAb1_0999 or BruAb1_2032 or BruAb1_2046 or BruAb2_0600 or BruAb2_0946
   KEGG R00376

39. AMP:diphosphate phospho-D-ribosyltransferase, EC 2.4.2.7, 2.4.2.8
   adenine + 5-phosphoribosyl diphosphate <-> diphosphate(3-) + AMP  (intracellular)
   Genes: BruAb1_1529 or MetaCyc_GJC2_1560_MONOMER
   KEGG R00190

40. Xanthosine-5'-phosphate:ammonia ligase (AMP-forming), EC 6.3.4.1, 6.3.5.2
   2 H(+) + diphosphate(3-) + GMP(3-) + AMP <-> NH4(+) + 5'-xanthylate(2-) + ATP  (intracellular)
   Genes: BruAb2_0821 or MetaCyc_GJC2_3038_MONOMER
   KEGG R01230

41. Guanine aminohydrolase, EC 3.5.4.3
   H(+) + H2O + guanine <-> NH4(+) + 9H-xanthine  (intracellular)
   Genes: BruAb1_0380 or MetaCyc_GJC2_386_MONOMER
   KEGG R01676

42. XMP:pyrophosphate phosphoribosyltransferase, EC 2.4.2.22, 2.4.2.8
   9H-xanthine + 5-phosphoribosyl diphosphate <-> diphosphate(3-) + 5'-xanthylate(2-)  (intracellular)
   Genes: BruAb1_1961
   KEGG R02142

43. GMP:diphosphate 5-phospho-alpha-D-ribosyltransferase, EC 2.4.2.22, 2.4.2.7, 2.4.2.8
   guanine + 5-phosphoribosyl diphosphate <-> diphosphate(3-) + GMP(3-)  (intracellular)
   Genes: BruAb1_1961 or BruAb1_1529 or MetaCyc_GJC2_2009_MONOMER
   KEGG R01229

44. Guanosine 5'-monophosphate phosphohydrolase, EC 3.1.3.1, 3.1.3.2, 3.1.3.25, 3.1.3.31, 3.1.3.5, 3.1.3.6, 3.6.1.11
   guanosine + phosphate <-> GMP(3-) + H2O  (intracellular)
   Genes: BruAb1_0898 or MetaCyc_GJC2_910_MONOMER
   KEGG R01227

45. GTP diphosphohydrolase (diphosphate-forming), EC 3.5.4.25, 3.6.1.19, 3.6.1.55, 3.6.1.8, 3.6.1.9
   H2O + GTP <-> H(+) + diphosphate(3-) + GMP(3-)  (intracellular)
   Genes: BruAb1_1072 or BruAb1_0171
   KEGG R00426

46. ATP:sulfate adenylyltransferase, EC 2.7.7.4
   H(+) + ATP + sulfate <-> diphosphate(3-) + adenosine 5'-phosphosulfate  (intracellular)
   Genes: BruAb1_0188 or BruAb1_0189 or MetaCyc_GJC2_190_MONOMER
   KEGG R00529

47. ATP:adenylylsulfate 3'-phosphotransferase, EC 2.7.1.25
   H(+) + 3'-phosphoadenosine-5'-phosphosulfate + ADP <-> adenosine 5'-phosphosulfate + ATP  (intracellular)
   Genes: BruAb1_0189 or BruAb1_0190 or MetaCyc_GJC2_191_MONOMER
   KEGG R00509

48. Inosine 5'-triphosphate pyrophosphohydrolase, EC 3.6.1.-, 3.6.1.19, 3.6.1.8
   H2O + ITP(3-) <-> H(+) + diphosphate(3-) + IMP(2-)  (intracellular)
   Genes: BruAb1_1072 or BruAb1_0171
   KEGG R00720

49. Inosine 5'-monophosphate phosphohydrolase, EC 3.1.3.1, 3.1.3.31, 3.1.3.5
   inosine + phosphate <-> IMP(2-) + H2O  (intracellular)
   Genes: BruAb1_0898
   KEGG R01126

50. IMP:NAD+ oxidoreductase, EC 1.1.1.205
   H(+) + NADH(2-) + 5'-xanthylate(2-) <-> IMP(2-) + H2O + NAD(+)  (intracellular)
   Genes: BruAb2_0830 or MetaCyc_GJC2_3047_MONOMER
   KEGG R01130

51. IMP 1,2-hydrolase (decyclizing), EC 2.1.2.3, 3.5.4.10
   IMP(2-) + H2O <-> 5-formamido-1-(5-phospho-D-ribosyl)imidazole-4-carboxamide(2-)  (intracellular)
   Genes: BruAb1_1796 or MetaCyc_GJC2_1836_MONOMER
   KEGG R01127

52. 10-Formyltetrahydrofolate:5'-phosphoribosyl-5-amino-4-imidazolecarboxamide formyltransferase, EC 2.1.2.3
   10-formyltetrahydrofolate(2-) + 5-amino-1-(5-phospho-D-ribosyl)imidazole-4-carboxamide(2-) <-> 5-formamido-1-(5-phospho-D-ribosyl)imidazole-4-carboxamide(2-) + (6S)-5,6,7,8-tetrahydrofolate  (intracellular)
   Genes: BruAb1_1796 or BruAb1_0728 or MetaCyc_GJC2_1836_MONOMER
   KEGG R04560

53. 5-formaminoimidazole-4-carboxamide-1-beta-D-ribofuranosyl 5'-monophosphate synthetase, EC 6.3.4.-
   ATP + 5-amino-1-(5-phospho-D-ribosyl)imidazole-4-carboxamide(2-) + formate <-> 5-formamido-1-(5-phospho-D-ribosyl)imidazole-4-carboxamide(2-) + ADP + phosphate  (intracellular)
   Genes: BruAb1_1796
   KEGG R06975

54. 10-Formyltetrahydrofolate:5'-phosphoribosylglycinamide formyltransferase, EC 2.1.2.2
   H(+) + N(2)-formyl-N(1)-(5-phospho-D-ribosyl)glycinamide(2-) + (6S)-5,6,7,8-tetrahydrofolate <-> 10-formyltetrahydrofolate(2-) + N(1)-(5-phospho-D-ribosyl)glycinamide(1-)  (intracellular)
   Genes: BruAb1_0728 or BruAb1_1796 or MetaCyc_GJC2_735_MONOMER
   KEGG R04325

55. 5-Phospho-D-ribosylamine:glycine ligase (ADP-forming), EC 6.3.4.13
   H(+) + N(1)-(5-phospho-D-ribosyl)glycinamide(1-) + ADP + phosphate <-> glycine + ATP + 5-phosphonato-D-ribosylaminium(1-)  (intracellular)
   Genes: BruAb1_0437 or MetaCyc_GJC2_443_MONOMER
   KEGG R04144

56. 5'-Inosinate phosphoribohydrolase, EC 3.2.2.12
   hypoxanthine + D-ribose 5-phosphate <-> IMP(2-) + H2O  (intracellular)
   Genes: BruAb1_1961
   KEGG R01128

57. hypoxanthine:NAD+ oxidoreductase, EC 1.1.1.204, 1.17.1.4
   H2O + hypoxanthine + NAD(+) <-> H(+) + NADH(2-) + 9H-xanthine  (intracellular)
   Genes: BruAb1_0375 or BruAb1_0376 or MetaCyc_GJC2_381_MONOMER or MetaCyc_GJC2_382_MONOMER
   KEGG R01768

58. xanthine:NAD+ oxidoreductase, EC 1.1.1.204, 1.17.1.4
   H(+) + NADH(2-) + 7,9-dihydro-1H-purine-2,6,8(3H)-trione <-> 9H-xanthine + H2O + NAD(+)  (intracellular)
   Genes: BruAb1_0375 or BruAb1_0376
   KEGG R02103

59. Xanthosine ribohydrolase, EC 3.2.2.1
   H2O + xanthosine <-> 9H-xanthine + beta-D-ribose  (intracellular)
   Genes: BruAb2_0006
   KEGG R02143

60. Adenosine ribohydrolase, EC 3.2.2.1, 3.2.2.7, 3.2.2.8
   H2O + adenosine <-> adenine + beta-D-ribose  (intracellular)
   Genes: BruAb2_0006
   KEGG R01245

61. Inosine ribohydrolase, EC 3.2.2.1, 3.2.2.2, 3.2.2.8
   H2O + inosine <-> hypoxanthine + beta-D-ribose  (intracellular)
   Genes: BruAb2_0006
   KEGG R01770

62. Guanosine ribohydrolase, EC 3.2.2.1, 3.2.2.2, 3.2.2.8
   H2O + guanosine <-> guanine + beta-D-ribose  (intracellular)
   Genes: BruAb2_0006
   KEGG R01677

63. guanosine:phosphate alpha-D-ribosyltransferase, EC 2.4.2.1, 2.4.2.15
   guanine + alpha-D-ribose 1-phosphate(2-) <-> guanosine + phosphate  (intracellular)
   KEGG R02147

64. Hypoxanthine:oxygen oxidoreductase, EC 1.17.1.4, 1.17.3.2, 1.2.3.11
   H2O + hypoxanthine + dioxygen <-> 9H-xanthine + hydrogen peroxide  (intracellular)
   Genes: BruAb1_0375 or BruAb1_0376
   KEGG R01769

65. Xanthine:oxygen oxidoreductase, EC 1.17.3.2
   hydrogen peroxide + 7,9-dihydro-1H-purine-2,6,8(3H)-trione <-> 9H-xanthine + H2O + dioxygen  (intracellular)
   Genes: BruAb1_0375 or BruAb1_0376
   KEGG R02107

66. Xanthosine:orthophosphate ribosyltransferase, EC 2.4.2.-, 2.4.2.1
   9H-xanthine + alpha-D-ribose 1-phosphate(2-) <-> xanthosine + phosphate  (intracellular)
   KEGG R02297

67. Xanthosine 5'-phosphate phosphohydrolase, EC 3.1.3.5
   H2O + 5'-xanthylate(2-) <-> xanthosine + phosphate  (intracellular)
   Genes: BruAb1_0898
   KEGG R02719

68. AMP phosphoribohydrolase, EC 3.2.2.4
   adenine + D-ribose 5-phosphate <-> AMP + H2O  (intracellular)
   Genes: BruAb1_0642 or MetaCyc_GJC2_648_MONOMER
   KEGG R00182

69. Adenosine:phosphate alpha-D-ribosyltransferase, EC 2.4.2.1, 2.4.2.28
   adenosine + phosphate <-> adenine + alpha-D-ribose 1-phosphate(2-)  (intracellular)
   Genes: BruAb2_0006
   KEGG R01561

70. D-Ribose 1,5-phosphomutase, EC 5.4.2.2, 5.4.2.7
   alpha-D-ribose 1-phosphate(2-) <-> D-ribose 5-phosphate  (intracellular)
   Genes: BruAb1_0058
   KEGG R01057

71. ATP:D-ribose-5-phosphate diphosphotransferase, EC 2.7.6.1
   H(+) + AMP + 5-phosphoribosyl diphosphate <-> ATP + D-ribose 5-phosphate  (intracellular)
   Genes: BruAb1_1522 or MetaCyc_GJC2_1553_MONOMER
   KEGG R01049

72. XTP pyrophosphohydrolase, EC 3.6.1.-, 3.6.1.19
   H(+) + diphosphate(3-) + 5'-xanthylate(2-) <-> XTP(3-) + H2O  (intracellular)
   Genes: BruAb1_0171
   KEGG R02720

73. ATP diphosphohydrolase (diphosphate-forming), EC 3.6.1.8, 6.5.1.1, 6.5.1.3
   H2O + ATP <-> H(+) + diphosphate(3-) + AMP  (intracellular)
   Genes: BruAb1_1072
   KEGG R00087

74. 2'-Deoxyinosine-5'-triphosphate pyrophosphohydrolase, EC 3.6.1.-, 3.6.1.19
   dITP + H2O <-> H(+) + diphosphate(3-) + dIMP  (intracellular)
   Genes: BruAb1_0171
   KEGG R03531

75. 1-(5'-Phosphoribosyl)-5-amino-4-imidazolecarboxamide:pyrophosphate phosphoribosyltransferase, EC 2.4.2.7
   5-phosphoribosyl diphosphate + 5-amino-4-imidazolecarboxyamide <-> diphosphate(3-) + 5-amino-1-(5-phospho-D-ribosyl)imidazole-4-carboxamide(2-)  (intracellular)
   Genes: BruAb1_1529
   KEGG R04378

76. 1-(5'-Phosphoribosyl)-5-amino-4-(N-succinocarboxamide)-imidazole AMP-lyase, EC 4.3.2.2
   (2S)-2-[5-amino-1-(5-O-phosphonato-beta-D-ribosyl)imidazole-4-carboxamido]succinate <-> 5-amino-1-(5-phospho-D-ribosyl)imidazole-4-carboxamide(2-) + fumarate(2-)  (intracellular)
   Genes: BruAb1_0861 or MetaCyc_GJC2_873_MONOMER
   KEGG R04559

77. ATP:GDP phosphotransferase, EC 2.7.4.6, 2.7.4.8
   H(+) + GTP + ADP <-> ATP + GDP(2-)  (intracellular)
   Genes: BruAb1_0713 or BruAb1_1733 or MetaCyc_GJC2_720_MONOMER
   KEGG R00330

78. GTP phosphohydrolase, EC 3.6.1.15, 3.6.1.3, 3.6.1.5, 3.6.5.-, 3.6.5.1, 3.6.5.2, 3.6.5.3, 3.6.5.4, 3.6.5.5, 3.6.5.6, 3.6.5.n1
   H(+) + H2O + GTP <-> H(+) + GDP(2-) + phosphate  (intracellular)
   Genes: MetaCyc_GJC2_1262_MONOMER or MetaCyc_GJC2_1278_MONOMER or MetaCyc_GJC2_1864_MONOMER
   KEGG R00335

79. 1-(5-Phosphoribosyl)-5-amino-4-carboxyimidazole:L-aspartate ligase (ADP-forming), EC 6.3.2.6
   H(+) + (2S)-2-[5-amino-1-(5-O-phosphonato-beta-D-ribosyl)imidazole-4-carboxamido]succinate + ADP + phosphate <-> ATP + L-aspartate(1-) + 5-amino-1-(5-phosphonato-D-ribosyl)imidazole-4-carboxylate  (intracellular)
   Genes: BruAb1_0855 or MetaCyc_GJC2_867_MONOMER
   KEGG R04591

80. 5-carboxyamino-1-(5-phospho-D-ribosyl)imidazole carboxymutase, EC 5.4.99.18
   5-amino-1-(5-phosphonato-D-ribosyl)imidazole-4-carboxylate <-> 5-carboxylatoamino-1-(5-O-phosphonato-D-ribosyl)imidazole(3-)  (intracellular)
   Genes: BruAb1_1729 or MetaCyc_GJC2_1769_MONOMER
   KEGG R07405

81. ATP:ADP phosphatransferase, EC 2.4.2.12, 2.7.4.6, 3.6.4.10
   ATP + ADP <-> ATP + ADP  (intracellular)
   Genes: BruAb1_0713 or BruAb1_1733
   KEGG R00124

82. ATP:AMP phosphotransferase, EC 2.7.4.3
   AMP + ATP <-> 2 ADP  (intracellular)
   Genes: BruAb1_0741 or BruAb1_1217 or MetaCyc_GJC2_750_MONOMER or MetaCyc_GJC2_1239_MONOMER
   KEGG R00127

83. ATP:IDP phosphotransferase, EC 2.7.4.6
   H(+) + ATP + IDP <-> ITP(3-) + ADP  (intracellular)
   Genes: BruAb1_0713
   KEGG R00722

84. 5-hydroxyisourate amidohydrolase, EC 3.5.2.17
   H(+) + 5-hydroxy-2-oxo-4-ureido-2,5-dihydro-1H-imidazole-5-carboxylate <-> 5-hydroxyisouric acid + H2O  (intracellular)
   Genes: BruAb1_0530
   KEGG R06601

85. guanosine 3'-diphosphate 5'-triphosphate 5'-phosphohydrolase, EC 3.6.1.11, 3.6.1.40
   2 H(+) + guanosine 3',5'-bis(diphosphate) + phosphate <-> H(+) + guanosine 3'-diphosphate 5'-triphosphate + H2O  (intracellular)
   Genes: BruAb1_0766 or BruAb2_0544
   KEGG R03409

86. ATP phosphohydrolase, EC 3.6.3.6
   H2O + ATP <-> H(+) + ADP + phosphate  (intracellular)
   Genes: BruAb1_1072 or MetaCyc_GJC2_1438_MONOMER
   KEGG R00086

87. ATP:dIDP phosphotransferase, EC 2.7.4.6
   dIDP + ATP <-> dITP + ADP  (intracellular)
   Genes: BruAb1_0713
   KEGG R03530

88. ATP:adenosine 5'-phosphotransferase, EC 2.7.1.20, 2.7.1.74
   H(+) + AMP + ADP <-> adenosine + ATP  (intracellular)
   Genes: BruAb1_0898
   KEGG R00185

89. Adenosine 5'-monophosphate phosphohydrolase, EC 3.1.3.1, 3.1.3.2, 3.1.3.31, 3.1.3.5, 3.1.3.6, 3.6.1.11, 3.6.1.5, 3.6.1.9
   adenosine + phosphate <-> AMP + H2O  (intracellular)
   Genes: BruAb1_0898
   KEGG R00183

Genes: BruAb1_1733, BruAb1_0713, MetaCyc_GJC2_1773_MONOMER, BruAb1_1522, MetaCyc_GJC2_1553_MONOMER, BruAb1_0058, BruAb1_1048, BruAb2_0864, BruAb2_0865, BruAb1_0372, BruAb1_0468, MetaCyc_GJC2_474_MONOMER, BruAb1_0437, MetaCyc_GJC2_443_MONOMER, BruAb1_0728, BruAb1_1796, MetaCyc_GJC2_735_MONOMER, BruAb1_0729, MetaCyc_GJC2_736_MONOMER, MetaCyc_GJC2_1836_MONOMER, BruAb1_0861, MetaCyc_GJC2_873_MONOMER, BruAb1_0855, MetaCyc_GJC2_867_MONOMER, BruAb1_2142, BruAb1_0668, BruAb1_1214, BruAb1_1247, BruAb1_1248, BruAb1_0002, BruAb1_0034, BruAb1_0120, BruAb1_0709, BruAb1_0839, BruAb1_0999, BruAb1_2032, BruAb1_2046, BruAb2_0600, BruAb2_0946, MetaCyc_GJC2_720_MONOMER, MetaCyc_GJC2_3082_MONOMER, MetaCyc_GJC2_3083_MONOMER, MetaCyc_GJC2_1067_MONOMER, BruAb1_0741, BruAb1_1217, MetaCyc_GJC2_750_MONOMER, MetaCyc_GJC2_1239_MONOMER, BruAb1_1668, MetaCyc_GJC2_1708_MONOMER, BruAb1_0898, BruAb1_1529, MetaCyc_GJC2_1560_MONOMER, BruAb1_0642, MetaCyc_GJC2_648_MONOMER, BruAb2_0006, BruAb2_0573, BruAb2_0830, MetaCyc_GJC2_3047_MONOMER, BruAb2_0821, MetaCyc_GJC2_3038_MONOMER, MetaCyc_GJC2_1703_MONOMER, BruAb1_1961, MetaCyc_GJC2_2009_MONOMER, MetaCyc_GJC2_910_MONOMER, BruAb1_0486, MetaCyc_GJC2_1127_MONOMER, MetaCyc_GJC2_492_MONOMER, BruAb1_0380, MetaCyc_GJC2_386_MONOMER, BruAb1_0294, BruAb1_0295, BruAb1_0296, BruAb1_1353, BruAb1_1354, BruAb1_1355, MetaCyc_GJC2_299_MONOMER, MetaCyc_GJC2_300_MONOMER, MetaCyc_GJC2_301_MONOMER, MetaCyc_GJC2_1382_MONOMER, MetaCyc_GJC2_1383_MONOMER, MetaCyc_GJC2_1384_MONOMER, BruAb1_0529, MetaCyc_GJC2_535_MONOMER, BruAb1_0530, BruAb1_0669, BruAb1_0766, BruAb2_0544, BruAb1_0188, BruAb1_0189, MetaCyc_GJC2_190_MONOMER, BruAb1_0190, MetaCyc_GJC2_191_MONOMER, BruAb1_0375, BruAb1_0376, MetaCyc_GJC2_381_MONOMER, MetaCyc_GJC2_382_MONOMER, BruAb1_0850, BruAb1_0853, BruAb1_0854, MetaCyc_GJC2_862_MONOMER, MetaCyc_GJC2_865_MONOMER, MetaCyc_GJC2_866_MONOMER, BruAb1_1072, BruAb1_0171, BruAb1_0888, MetaCyc_GJC2_1438_MONOMER, BruAb1_1730, MetaCyc_GJC2_1770_MONOMER, BruAb1_1729, MetaCyc_GJC2_1769_MONOMER, MetaCyc_GJC2_1262_MONOMER, MetaCyc_GJC2_1278_MONOMER, MetaCyc_GJC2_1864_MONOMER

Subsystem: Purine metabolism